Path2Models BMID000000141539: Biosynthesis of unsaturated fatty acids
Organism: Desulfurococcus kamchatkensis (strain 1221n / DSM 18924)
2 reactions and 2 genes.
The model assigns no subsystems; reactions are grouped by the KEGG pathway of their KEGG reaction, so a group may be only a fragment of its pathway. Arrows are two-way because the pipeline did not curate directions.

1. R07763 (MNXR192_i), EC 1.1.1.100
   H(+) + 3-Oxostearoyl-[acp] + NADPH <=> 3-Hydroxyoctadecanoyl-[acp] + NADP(+)  (intracellular)
   Genes: DKAM_RS05280 or DKAM_RS06840

2. R07759 (MNXR60504_i), EC 1.1.1.-, 1.1.1.211, 1.1.1.330
   H(+) + 3-oxooctadecanoyl-CoA(4-) + NADPH <=> 3-hydroxyoctadecanoyl-CoA(4-) + NADP(+)  (intracellular)
   Genes: DKAM_RS05280 or DKAM_RS06840